Cardiolipin Biosynthesis CL(18:2(9Z,12Z)/18:1(9Z)/18:2(9Z,11Z)/20:4(5Z,8Z,11Z,14Z)) (SMP0217459)

Organism: Homo sapiens
Category: Metabolite Pathway / Metabolic

Summary
Cardiolipin (CL) is an important component of the inner mitochondrial membrane where it constitutes about 20% of the total lipid composition. It is essential for the optimal function of numerous enzymes that are involved in mitochondrial energy metabolism (Wikipedia). Cardiolipin biosynthesis occurs mainly in the mitochondria, but there also exists an alternative synthesis route for CDP-diacylglycerol that takes place in the endoplasmic reticulum. This second route may supplement this pathway. All membrane-localized enzymes are coloured dark green in the image. First, dihydroxyacetone phosphate (or glycerone phosphate) from glycolysis is used by the cytosolic enzyme glycerol-3-phosphate dehydrogenase [NAD(+)] to synthesize sn-glycerol 3-phosphate. Second, the mitochondrial outer membrane enzyme glycerol-3-phosphate acyltransferase esterifies an acyl-group to the sn-1 position of sn-glycerol 3-phosphate to form 1-acyl-sn-glycerol 3-phosphate (lysophosphatidic acid or LPA). Third, the enzyme 1-acyl-sn-glycerol-3-phosphate acyltransferase converts LPA into phosphatidic acid (PA or 1,2-diacyl-sn-glycerol 3-phosphate) by esterifying an acyl-group to the sn-2 position of the glycerol backbone. PA is then transferred to the inner mitochondrial membrane to continue cardiolipin synthesis. Fourth, magnesium-dependent phosphatidate cytidylyltransferase catalyzes the conversion of PA into CDP-diacylglycerol. Fifth, CDP-diacylglycerol--glycerol-3-phosphate 3-phosphatidyltransferase synthesizes phosphatidylglycerophosphate (PGP). Sixth, phosphatidylglycerophosphatase and protein-tyrosine phosphatase dephosphorylates PGP to form phosphatidylglycerol (PG). Last, cardiolipin synthase catalyzes the synthesis of cardiolipin by transferring a phosphatidyl group from a second CDP-diacylglycerol to PG. It requires a divalent metal cation cofactor.

References
PMID 16678169, PMID 21173190, PMID 22409430, PMID 18238778, PMID 16460752, PMID 24549054, PMID 7772607, PMID 14702039, PMID 17974005